Biotin metabolism in Desulfovibrio desulfuricans subsp. desulfuricans DSM 642
Subsystem of AGORA 1.03 Desulfovibrio desulfuricans subsp. desulfuricans DSM 642, a genome-scale metabolic model of Desulfovibrio desulfuricans subsp. desulfuricans DSM 642. It holds 5 reactions and 6 genes.

reaction | equation | compartment | EC | gene rule | PMID
AOXSr: 8-amino-7-oxononanoate synthase | L-alanine + H+ + Pimeloyl-CoA ⇌ 8-Amino-7-oxononanoate + CO2 + CoA | cytosol | 2.3.1.47 | g.207114.CDS.2533 or g.207114.CDS.817 | -
AMAOTr: adenosylmethionine-8-amino-7-oxononanoate transaminase | 8-Amino-7-oxononanoate + S-Adenosyl-L-methionine ⇌ S-Adenosyl-4-methylthio-2-oxobutanoate + 7,8-Diaminononanoate | cytosol | 2.6.1.62 | g.207114.CDS.2589 | -
BACCLi: biotin-[acetyl-CoA-carboxylase] ligase, irreversible | Biotinyl-5-AMP + Diphosphate → ATP + Biotin + H+ | cytosol | - | g.207114.CDS.2953 | -
BTNCLi: biotin-carboxyl-carrier-protein:carbon-dioxide ligase (ADP-forming) | Holocarboxylase (biotin covalent bound to Lys residue of apoC) + ATP + Bicarbonate → ADP + Carboxybiotin-carboxyl-carrier protein + H+ + phosphate | cytosol | - | g.207114.CDS.2953 and unknown genes and g.207114.CDS.2269 | -
BTS4: Biotin synthase | S-Adenosyl-L-methionine + Dethiobiotin + Sulfur → Biotin + 5-Deoxyadenosine + H+ + L-methionine | cytosol | 2.8.1.6 | g.207114.CDS.2252 | -

Genes: g.207114.CDS.2589, g.207114.CDS.2533, g.207114.CDS.817, g.207114.CDS.2953, g.207114.CDS.2269, g.207114.CDS.2252